Inorganic Ion Transport and Metabolism in an organism or community that the file does not name
Subsystem of lane122s000533_bin.10.p (franciscozorrilla/soil_auxo), a genome-scale metabolic model of an organism or community that the file does not name. It holds 35 reactions and 28 genes.
The model file names no subsystems; reactions are grouped by the subsystem or pathway that their identifiers have in BiGG, VMH, KEGG or MetaCyc, so a group may be only a fragment of its pathway.

reaction | equation | compartment | EC | gene rule | PMID
CU1Opp: Cuprous Oxidase (Cu+1) | 4 Cu+ + 4 H+ + O2 => 4 Copper + 2 H2O | periplasm | 1.16.3 | NODE_1_length_1213536_cov_153_180221_513 | -
CU2tpp: Copper transport in via permease (no H+) | Copper [periplasm] => Copper [cytosol] | several | - | - | -
FDMO: FMNH2-dependent monooxygenase | Reduced FMN + Isethionic acid + O2 => FMN C17H19N4O9P + Glycolaldehyde + H2O + H+ + Sulfite | cytosol | 1.14.14.5 | NODE_3_length_481257_cov_229_487344_222 or NODE_3_length_481257_cov_229_487344_296 | -
FDMO2: FMNH2-dependent monooxygenase (methanesulfonate) | Reduced FMN + Methanesulfonate + O2 => Formaldehyde + FMN C17H19N4O9P + H2O + H+ + Sulfite | cytosol | 1.14.14.34, 1.14.14.5 | NODE_3_length_481257_cov_229_487344_222 or NODE_3_length_481257_cov_229_487344_296 | -
FDMO3: FMNH2-dependent monooxygenase (ethanesulfonate) | Ethanesulfonate + Reduced FMN + O2 => Acetaldehyde + FMN C17H19N4O9P + H2O + H+ + Sulfite | cytosol | - | NODE_3_length_481257_cov_229_487344_222 or NODE_3_length_481257_cov_229_487344_296 | -
FDMO4: FMNH2-dependent monooxygenase (butanesulfonate) | Butanesulfonate + Reduced FMN + O2 => Butanal + FMN C17H19N4O9P + H2O + H+ + Sulfite | cytosol | 1.14.14.5 | NODE_3_length_481257_cov_229_487344_222 or NODE_3_length_481257_cov_229_487344_296 | -
FDMO6: FMNH2-dependent monooxygenase (sulfoacetate) | Reduced FMN + O2 + Sulfoacetate => FMN C17H19N4O9P + Glyoxylate + H2O + H+ + Sulfite | cytosol | - | NODE_3_length_481257_cov_229_487344_222 or NODE_3_length_481257_cov_229_487344_296 | -
FEENTERtex: Enterochelin transport (secretion periplasm) | Enterochelin [periplasm] + H+ [periplasm] => Enterochelin [extracellular space] + H+ [cytosol] | several | - | - | -
H2SO: Hydrogen sulfide oxidation | Hydrogen sulfide + 2 O2 => 2 H+ + Sulfate | cytosol | - | none (spontaneous) | -
NAt3_2pp: Sodium proton antiporter (H:NA is 2) (periplasm) | 2 H+ [periplasm] + Sodium [cytosol] => 2 H+ [cytosol] + Sodium [periplasm] | several | - | NODE_3_length_481257_cov_229_487344_330 | -
NAt3pp: Sodium transport out via proton antiport (cytoplasm to periplasm) | H+ [periplasm] + Sodium [cytosol] => H+ [cytosol] + Sodium [periplasm] | several | - | NODE_1_length_1213536_cov_153_180221_363 | -
NH4tpp: Ammonia reversible transport (periplasm) | Ammonium [periplasm] <=> Ammonium [cytosol] | several | - | none (spontaneous) | -
NO3t7pp: Nitrate transport in via nitrite antiport (periplasm) | Nitrite [cytosol] + Nitrate [periplasm] => Nitrite [periplasm] + Nitrate [cytosol] | several | - | NODE_1_length_1213536_cov_153_180221_426 | -
O2tpp: O2 transport via diffusion (periplasm) | O2 [periplasm] <=> O2 [cytosol] | several | - | none (spontaneous) | -
PIuabcpp: Phosphate transport via ABC system (uptake, periplasm) | ATP [cytosol] + H2O [cytosol] + Phosphate [periplasm] => ADP [cytosol] + H+ [cytosol] + 2 Phosphate [cytosol] | several | 3.6.3.27 | NODE_8_length_97155_cov_176_031356_14 or (NODE_8_length_97155_cov_176_031356_14 and NODE_8_length_97155_cov_176_031356_15 and NODE_8_length_97155_cov_176_031356_16) | -
SALCHS4FEabcpp: Salmochelin S4 Fe III transport via ABC system periplasm | ATP [cytosol] + H2O [cytosol] + Salmochelin-S4-Fe-III [periplasm] => ADP [cytosol] + H+ [cytosol] + Phosphate [cytosol] + Salmochelin-S4-Fe-III [cytosol] | several | - | (NODE_1_length_1213536_cov_153_180221_724 and NODE_1_length_1213536_cov_153_180221_725) or (NODE_1_length_1213536_cov_153_180221_723 and NODE_1_length_1213536_cov_153_180221_724 and NODE_1_length_1213536_cov_153_180221_725) | -
SALCHS4FER1: Salmochelin S4 Fe III reduction Fe III unloading | FADH2 + 2 Salmochelin-S4-Fe-III => FAD + 2 Fe2+ + 4 H+ + 2 Salmochelin-S4 | cytosol | - | - | -
FE2t3pp: Iron (Fe+2) transport out via proton antiport (periplasm) | Fe2+ [cytosol] + H+ [periplasm] => Fe2+ [periplasm] + H+ [cytosol] | several | - | NODE_2_length_928667_cov_181_761190_821 | -
FE2abcpp: Iron (II) transport via ABC system (periplasm) | ATP [cytosol] + Fe2+ [periplasm] + H2O [cytosol] => ADP [cytosol] + Fe2+ [cytosol] + H+ [cytosol] + Phosphate [cytosol] | several | - | NODE_1_length_1213536_cov_153_180221_117 | -
FE2t2pp: Iron (II) transport in via proton symport (periplasm) | Fe2+ [periplasm] + H+ [periplasm] => Fe2+ [cytosol] + H+ [cytosol] | several | - | NODE_5_length_225508_cov_195_853064_164 | -
FEROpp: Ferroxidase | 4 Fe2+ + 4 H+ + O2 => 4 Iron (Fe3+) + 2 H2O | periplasm | 1.16.3.1 | NODE_1_length_1213536_cov_153_180221_513 | -
SALCHS4tex: Salmochelin S4 transport secretion periplasm | H+ [periplasm] + Salmochelin-S4 [periplasm] => H+ [cytosol] + Salmochelin-S4 [extracellular space] | several | - | - | -
CD2t3pp: Cadmium (Cd+2) transport out via proton antiport (periplasm) | Cadmium [cytosol] + H+ [periplasm] => Cadmium [periplasm] + H+ [cytosol] | several | - | NODE_1_length_1213536_cov_153_180221_248 or NODE_2_length_928667_cov_181_761190_821 | -
CD2tpp: Cadmium (+2) transport in via permease (no H+) | Cadmium [periplasm] => Cadmium [cytosol] | several | - | - | -
COBALT2t3pp: Cobalt (Co+2) transport out via proton antiport (periplasm) | Co2+ [cytosol] + H+ [periplasm] => Co2+ [periplasm] + H+ [cytosol] | several | - | NODE_1_length_1213536_cov_153_180221_248 or NODE_2_length_928667_cov_181_761190_821 | -
COBALT2tpp: Cobalt transport in via permease (no H+) | Co2+ [periplasm] => Co2+ [cytosol] | several | - | - | -
Kabcpp: Potassium ABC transporter (periplasm) | ATP [cytosol] + H2O [cytosol] + Potassium [periplasm] => ADP [cytosol] + H+ [cytosol] + Potassium [cytosol] + Phosphate [cytosol] | several | 3.6.3.10, 3.6.3.12 | NODE_3_length_481257_cov_229_487344_251 and NODE_3_length_481257_cov_229_487344_252 | -
Kt3pp: Potassium transport out via proton antiport (periplasm) | H+ [periplasm] + Potassium [cytosol] => H+ [cytosol] + Potassium [periplasm] | several | - | NODE_1_length_1213536_cov_153_180221_363 or NODE_6_length_203947_cov_184_665709_138 | -
Kt2pp: Potassium transport in via proton symport (periplasm) | H+ [periplasm] + Potassium [periplasm] => H+ [cytosol] + Potassium [cytosol] | several | - | NODE_2_length_928667_cov_181_761190_591 or NODE_5_length_225508_cov_195_853064_97 | -
MN2t3pp: Manganese (Mn+2) transport out via proton antiport (periplasm) | H+ [periplasm] + Manganese [cytosol] => H+ [cytosol] + Manganese [periplasm] | several | - | NODE_1_length_1213536_cov_153_180221_248 or NODE_2_length_928667_cov_181_761190_821 | -
MNabc_1: Manganese Mn2 transport via ABC system periplasm | ATP [cytosol] + H2O [cytosol] + Manganese [periplasm] => ADP [cytosol] + H+ [cytosol] + Manganese [cytosol] + Phosphate [cytosol] | several | 3.6.3.35 | NODE_3_length_481257_cov_229_487344_422 and NODE_3_length_481257_cov_229_487344_425 | -
NI2t3pp: Nickle (Ni+2) transport out via proton antiport (periplasm) | H+ [periplasm] + Nickel [cytosol] => H+ [cytosol] + Nickel [periplasm] | several | - | NODE_1_length_1213536_cov_153_180221_248 or NODE_2_length_928667_cov_181_761190_821 | -
NI2uabcpp: Nickel transport via ABC system (uptake, periplasm) | ATP [cytosol] + H2O [cytosol] + Nickel [periplasm] => ADP [cytosol] + H+ [cytosol] + Nickel [cytosol] + Phosphate [cytosol] | several | 3.6.3.24 | NODE_1_length_1213536_cov_153_180221_531 or NODE_5_length_225508_cov_195_853064_26 or (NODE_1_length_1213536_cov_153_180221_530 and NODE_1_length_1213536_cov_153_180221_531) | -
ZN2t3pp: Zinc (Zn+2) transport out via proton antiport (periplasm) | H+ [periplasm] + Zinc [cytosol] => H+ [cytosol] + Zinc [periplasm] | several | - | NODE_1_length_1213536_cov_153_180221_248 or NODE_2_length_928667_cov_181_761190_821 | -
ZNabcpp: Zinc (Zn+2) transport via ABC system (periplasm) | ATP [cytosol] + H2O [cytosol] + Zinc [periplasm] => ADP [cytosol] + H+ [cytosol] + Phosphate [cytosol] + Zinc [cytosol] | several | 3.6.3.5 | NODE_1_length_1213536_cov_153_180221_13 or NODE_1_length_1213536_cov_153_180221_31 or NODE_3_length_481257_cov_229_487344_425 | -

Genes: NODE_1_length_1213536_cov_153_180221_248, NODE_2_length_928667_cov_181_761190_821, NODE_1_length_1213536_cov_153_180221_513, NODE_3_length_481257_cov_229_487344_222, NODE_3_length_481257_cov_229_487344_296, NODE_1_length_1213536_cov_153_180221_117, NODE_5_length_225508_cov_195_853064_164, NODE_3_length_481257_cov_229_487344_251, NODE_3_length_481257_cov_229_487344_252, NODE_2_length_928667_cov_181_761190_591, NODE_5_length_225508_cov_195_853064_97, NODE_1_length_1213536_cov_153_180221_363, NODE_6_length_203947_cov_184_665709_138, NODE_3_length_481257_cov_229_487344_422, NODE_3_length_481257_cov_229_487344_425, NODE_3_length_481257_cov_229_487344_330, NODE_1_length_1213536_cov_153_180221_531, NODE_5_length_225508_cov_195_853064_26, NODE_1_length_1213536_cov_153_180221_530, NODE_1_length_1213536_cov_153_180221_426, NODE_8_length_97155_cov_176_031356_14, NODE_8_length_97155_cov_176_031356_15, NODE_8_length_97155_cov_176_031356_16, NODE_1_length_1213536_cov_153_180221_724, NODE_1_length_1213536_cov_153_180221_725, NODE_1_length_1213536_cov_153_180221_723, NODE_1_length_1213536_cov_153_180221_13, NODE_1_length_1213536_cov_153_180221_31